FNEB6-bin-3 (celawson87/reverseEcology): Terpenoid backbone biosynthesis
Organism: an organism or community that the file does not name
10 reactions and 8 genes.
The model file names no subsystems; reactions are grouped by the subsystem or pathway that their identifiers have in BiGG, VMH, KEGG or MetaCyc, so a group may be only a fragment of its pathway.

- NADPH + H+ + 1-Hydroxy-2-methyl-2-butenyl 4-diphosphate → H2O + NADP + DMAPP in the cytosol. dimethyallyl diphosphate:NADP+ oxidoreductase (EC 1.17.1.2), encoded by FNEB6-bin-3_CDS_1567.
- Isopentenyldiphosphate + DMAPP → PPi + H+ + Geranyldiphosphate in the cytosol. Dimethylallyl-diphosphate:isopentenyl-diphosphate (EC 2.5.1.1), encoded by FNEB6-bin-3_CDS_2350.
- Isopentenyldiphosphate + Geranyldiphosphate → PPi + H+ + Farnesyldiphosphate in the cytosol. Geranyl-diphosphate:isopentenyl-diphosphate geranyltrans-transferase (EC 2.5.1.10), encoded by FNEB6-bin-3_CDS_2441 or FNEB6-bin-3_CDS_2350.
- Isopentenyldiphosphate + Farnesyldiphosphate → PPi + H+ + Geranylgeranyl diphosphate in the cytosol. trans trans Farnesyl diphosphate isopentenyl diphosphate farnesyltranstransferase (EC 2.5.1.29), encoded by FNEB6-bin-3_CDS_2441 or FNEB6-bin-3_CDS_2350 or (FNEB6-bin-3_CDS_2347 or FNEB6-bin-3_CDS_2406).
- NADP + 2-C-methyl-D-erythritol4-phosphate ⇌ NADPH + H+ + 1-deoxy-D-xylulose5-phosphate in the cytosol. 1-Deoxy-D-xylulose-5-phosphate isomeroreductase (EC 1.1.1.267), encoded by FNEB6-bin-3_CDS_1273.
- ATP + 4--cytidine5-diphospho-2-C-methyl-D-erythritol ⇌ ADP + H+ + 2-phospho-4--cytidine5-diphospho-2-C-methyl-D-erythritol in the cytosol. ATP 4 Cytidine 5 diphospho 2 C methyl D erythritol 2 phosphotransferase (EC 2.7.1.148), encoded by FNEB6-bin-3_CDS_2515.
- NADH + H+ + 1-Hydroxy-2-methyl-2-butenyl 4-diphosphate → H2O + NAD + DMAPP in the cytosol. 1-hydroxy-2-methyl-2-(E)-butenyl 4-diphosphate reductase (dmpp) (EC 1.17.1.2), encoded by FNEB6-bin-3_CDS_1567.
- ATP + Mevalonic acid ⇌ ADP + H+ + 5-phosphomevalonate in the cytosol. ATP:(R)-mevalonate 5-phosphotransferase (EC 2.7.1.36), encoded by FNEB6-bin-3_CDS_1405.
- NADH + H+ + 1-Hydroxy-2-methyl-2-butenyl 4-diphosphate → H2O + NAD + Isopentenyldiphosphate in the cytosol. isopentenyl diphosphate NAD oxidoreductase (EC 1.17.1.2), encoded by FNEB6-bin-3_CDS_1567.
- NADPH + H+ + 1-Hydroxy-2-methyl-2-butenyl 4-diphosphate → H2O + NADP + Isopentenyldiphosphate in the cytosol. isopentenyl-diphosphate:NAD(P)+ oxidoreductase (EC 1.17.1.2), encoded by FNEB6-bin-3_CDS_1567.